# Cardiolipin Biosynthesis CL(22:5(4Z,7Z,10Z,13Z,16Z)/18:4(6Z,9Z,12Z,15Z)/18:2(9Z,12Z)/22:5(7Z,10Z,13Z,16Z,19Z)) (SMP0327179)

Organism: Mus musculus
Category: Metabolite Pathway / Metabolic

## Description
Cardiolipin (CL) is an important component of the inner mitochondrial membrane where it constitutes about 20% of the total lipid composition. It is essential for the optimal function of numerous enzymes that are involved in mitochondrial energy metabolism (Wikipedia). Cardiolipin biosynthesis occurs mainly in the mitochondria, but there also exists an alternative synthesis route for CDP-diacylglycerol that takes place in the endoplasmic reticulum. This second route may supplement this pathway. All membrane-localized enzymes are coloured dark green in the image. First, dihydroxyacetone phosphate (or glycerone phosphate) from glycolysis is used by the cytosolic enzyme glycerol-3-phosphate dehydrogenase [NAD(+)] to synthesize sn-glycerol 3-phosphate. Second, the mitochondrial outer membrane enzyme glycerol-3-phosphate acyltransferase esterifies an acyl-group to the sn-1 position of sn-glycerol 3-phosphate to form 1-acyl-sn-glycerol 3-phosphate (lysophosphatidic acid or LPA). Third, the enzyme 1-acyl-sn-glycerol-3-phosphate acyltransferase converts LPA into phosphatidic acid (PA or 1,2-diacyl-sn-glycerol 3-phosphate) by esterifying an acyl-group to the sn-2 position of the glycerol backbone. PA is then transferred to the inner mitochondrial membrane to continue cardiolipin synthesis. Fourth, magnesium-dependent phosphatidate cytidylyltransferase catalyzes the conversion of PA into CDP-diacylglycerol. Fifth, CDP-diacylglycerol--glycerol-3-phosphate 3-phosphatidyltransferase synthesizes phosphatidylglycerophosphate (PGP). Sixth, phosphatidylglycerophosphatase and protein-tyrosine phosphatase dephosphorylates PGP to form phosphatidylglycerol (PG). Last, cardiolipin synthase catalyzes the synthesis of cardiolipin by transferring a phosphatidyl group from a second CDP-diacylglycerol to PG. It requires a divalent metal cation cofactor.

## References
PMID 3027100, PMID 3755721, PMID 3015943, PMID 1721057, PMID 16682971, PMID 16141072